A KEGG organism pathway
Organism: Streptococcus agalactiae SA20 (Prokaryotes > Bacteria > Bacilli > Streptococcus)
Derived from the reference map by orthology, which does not show that the pathway is active here.

[Reaction sequence 1 (genes listed for only part of it)]
(1) L-Aspartate => 4-Phospho-L-aspartate. ATP + L-Aspartate <=> ADP + 4-Phospho-L-aspartate (R00480, EC 2.7.2.4). Catalysed by aspartate kinase: SaSA20_0308.
(2) 4-Phospho-L-aspartate => L-Aspartate 4-semialdehyde. L-Aspartate 4-semialdehyde + Orthophosphate + NADP+ <=> 4-Phospho-L-aspartate + NADPH + H+ (R02291, EC 1.2.1.11). Catalysed by aspartate-semialdehyde dehydrogenase: asd (SaSA20_0876).
(3) L-Aspartate 4-semialdehyde <=> L-Homoserine. L-Homoserine + NAD+ <=> L-Aspartate 4-semialdehyde + NADH + H+ (R01773, EC 1.1.1.3). Catalysed by homoserine dehydrogenase: hom (SaSA20_0945). Alternatively: L-Homoserine + NADP+ <=> L-Aspartate 4-semialdehyde + NADPH + H+ (R01775, EC 1.1.1.3). Catalysed by homoserine dehydrogenase: hom.
(4) L-Homoserine <=> O-Succinyl-L-homoserine. Reaction R01777. No gene is listed for this step.
(5) O-Succinyl-L-homoserine => L-Cystathionine. Reaction R03260. No gene is listed for this step.
(6) From the product of step 3: L-Homoserine => O-Phospho-L-homoserine. ATP + L-Homoserine <=> ADP + O-Phospho-L-homoserine (R01771, EC 2.7.1.39). Catalysed by homoserine kinase: thrB (SaSA20_0944).
(7) O-Phospho-L-homoserine => L-Cystathionine. Reaction R13363. No gene is listed for this step.
(8) L-Cystathionine => L-Homocysteine. L-Cystathionine + H2O <=> L-Homocysteine + Ammonia + Pyruvate (R01286, EC 4.4.1.13). Catalysed by cysteine-S-conjugate beta-lyase: SaSA20_1305.
(9) L-Homocysteine => L-Methionine. 5-Methyltetrahydrofolate + L-Homocysteine <=> Tetrahydrofolate + L-Methionine (R00946, EC 2.1.1.13). Catalysed by methionine synthase / methylenetetrahydrofolate reductase (NADH): SaSA20_1663. Alternatively: 5-Methyltetrahydropteroyltri-L-glutamate + L-Homocysteine <=> Tetrahydropteroyltri-L-glutamate + L-Methionine (R04405, EC 2.1.1.14). Catalysed by 5-methyltetrahydropteroyltriglutamate--homocysteine methyltransferase: metE (SaSA20_1664).

[Reaction sequence 2 (genes listed for only part of it)]
(1) L-Methionine => S-Adenosyl-L-methionine. Orthophosphate + Diphosphate + S-Adenosyl-L-methionine <=> ATP + L-Methionine + H2O (R00177, EC 2.5.1.6). Catalysed by S-adenosylmethionine synthetase: metK (SaSA20_0705).
(2) S-Adenosyl-L-methionine => S-Adenosyl-L-homocysteine. Reaction R10404. No gene is listed for this step.
(3) S-Adenosyl-L-homocysteine => S-Ribosyl-L-homocysteine. S-Adenosyl-L-homocysteine + H2O <=> S-Ribosyl-L-homocysteine + Adenine (R00194, EC 3.2.2.9). Catalysed by adenosylhomocysteine nucleosidase: SaSA20_1261.
(4) S-Ribosyl-L-homocysteine => L-Homocysteine. S-Ribosyl-L-homocysteine <=> (S)-4,5-Dihydroxypentane-2,3-dione + L-Homocysteine (R01291, EC 4.4.1.21). Catalysed by S-ribosylhomocysteine lyase: luxS (SaSA20_0277).
(5) L-Homocysteine => L-Cystathionine. Reaction R10305. No gene is listed for this step.
(6) L-Cystathionine <=> L-Cysteine. Reaction R01001. No gene is listed for this step.

[Further reactions]
- 5'-Methylthioadenosine => 5-Methylthio-D-ribose. 5'-Methylthioadenosine + H2O <=> Adenine + 5-Methylthio-D-ribose (R01401, EC 3.2.2.9). Catalysed by adenosylhomocysteine nucleosidase: SaSA20_1261.
- L-Serine <=> O-Acetyl-L-serine. L-Serine + Acetyl-CoA <=> O-Acetyl-L-serine + CoA (R00586, EC 2.3.1.30). Catalysed by serine O-acetyltransferase: cysE (SaSA20_0198).
- 2-Oxobutanoate <=> (S)-2-Aminobutanoate. (S)-2-Aminobutanoate + 2-Oxoglutarate <=> 2-Oxobutanoate + L-Glutamate (R10991, EC 2.6.1.42). Catalysed by branched-chain amino acid aminotransferase: ilvE (SaSA20_0974).
- (S)-2-Aminobutanoate => gamma-L-Glutamyl-L-2-aminobutyrate. ATP + L-Glutamate + (S)-2-Aminobutanoate <=> ADP + Orthophosphate + gamma-L-Glutamyl-L-2-aminobutyrate (R10993, EC 6.3.2.2). Catalysed by glutamate---cysteine ligase: gshAB (SaSA20_1529).
- L-Cysteine <=> Pyruvate. L-Cysteine + H2O <=> Hydrogen sulfide + Pyruvate + Ammonia (R00782, EC 4.4.1.13). Catalysed by cysteine-S-conjugate beta-lyase: SaSA20_1305.
- Mercaptopyruvate => 3-Mercaptolactate. 3-Mercaptolactate + NAD+ <=> Mercaptopyruvate + NADH + H+ (R03104, EC 1.1.1.27). Catalysed by L-lactate dehydrogenase: ldh_2 (SaSA20_0806).
- L-Cystine => Thiocysteine. L-Cystine + H2O <=> Pyruvate + Ammonia + Thiocysteine (R02408, EC 4.4.1.13). Catalysed by cysteine-S-conjugate beta-lyase: SaSA20_1305.
- L-Serine => Dehydroalanine. L-Serine <=> Dehydroalanine + H2O (R00590, EC 4.3.1.17). Catalysed by L-serine dehydratase: sdhB (SaSA20_1742), sdhA (SaSA20_1743).
- O-Phospho-L-serine <=> 3-Phosphonooxypyruvate. O-Phospho-L-serine + 2-Oxoglutarate <=> 3-Phosphonooxypyruvate + L-Glutamate (R04173, EC 2.6.1.52). Catalysed by phosphoserine aminotransferase: serC (SaSA20_1289).
- 3-Phosphonooxypyruvate <=> 3-Phospho-D-glycerate. 3-Phospho-D-glycerate + NAD+ <=> 3-Phosphonooxypyruvate + NADH + H+ (R01513, EC 1.1.1.95). Catalysed by D-3-phosphoglycerate dehydrogenase / 2-oxoglutarate reductase: SaSA20_1287.
- L-Methionine S-oxide => L-Methionine. L-Methionine + Thioredoxin disulfide + H2O <=> L-Methionine S-oxide + Thioredoxin (R02025, EC 1.8.4.14). Catalysed by L-methionine (R)-S-oxide reductase: SaSA20_0701.

Name of this pathway: Cysteine and methionine metabolism - Streptococcus agalactiae SA20
KEGG pathway sags00270
Class: Metabolism > Amino acid metabolism
